Glycolysis/gluconeogenesis in Staphylococcus aureus subsp aureus CIGC348
Subsystem of AGORA2 Staphylococcus aureus subsp aureus CIGC348, a genome-scale metabolic model of Staphylococcus aureus subsp aureus CIGC348, version 2.01. It holds 33 reactions and 32 genes.

reaction | equation | compartment | EC | gene rule | PMID
6-phospho-beta-glucosidase | H2O + Salicin 6-phosphate → 2-(Hydroxymethyl)phenol + D-Glucose 6-phosphate | cytosol | 3.2.1.86 | DH48_RS08325 | -
alpha-D-Glucose 6-phosphate ketol-isomerase | D-Glucose 6-phosphate ⇌ beta-D-glucose 6-phosphate | cytosol | 5.3.1.9 | DH48_RS12130 | -
beta-D-Glucose 6-phosphate ketol-isomerase | beta-D-glucose 6-phosphate ⇌ D-Fructose 6-phosphate | cytosol | 5.3.1.9 | DH48_RS12130 | -
Phosphofructokinase | ATP + D-Fructose 6-phosphate → ADP + D-Fructose 1,6-bisphosphate + H+ | cytosol | 2.7.1.11 | 931458.3.2468_22.peg | -
Fructose-Bisphosphate Aldolase | D-Fructose 1,6-bisphosphate ⇌ Dihydroxyacetone phosphate + Glyceraldehyde 3-phosphate | cytosol | 4.1.2.13 | 931458.3.2686_5.peg or 931458.3.434_4.peg | -
Triose-Phosphate Isomerase | Dihydroxyacetone phosphate ⇌ Glyceraldehyde 3-phosphate | cytosol | 5.3.1.1 | 931458.3.1404_45.peg | -
Glyceraldehyde-3-Phosphate Dehydrogenase | Glyceraldehyde 3-phosphate + NAD+ + phosphate ⇌ 3-Phospho-D-glyceroyl phosphate + H+ + NADH | cytosol | 1.2.1.12, 1.2.1.59 | - | -
Acylphosphatase | 3-Phospho-D-glyceroyl phosphate + H2O → 3-Phospho-D-glycerate + H+ + phosphate | cytosol | 3.6.1.7 | DH48_RS15370 | -
Phosphoglycerate Kinase | 3-Phospho-D-glycerate + ATP ⇌ 3-Phospho-D-glyceroyl phosphate + ADP | cytosol | 2.7.2.3 | 931458.3.1403_30.peg | -
D-Glyceraldehyde-3-phosphate:NADP+ oxidoreductase(phosphorylating) | Glyceraldehyde 3-phosphate + NADP+ + phosphate ⇌ 3-Phospho-D-glyceroyl phosphate + H+ + NADPH | cytosol | 1.2.1.13, 1.2.1.59 | 931458.3.1865_12.peg or 931458.3.2457_15.peg | -
Phosphoglycerate Mutase | D-Glycerate 2-phosphate ⇌ 3-Phospho-D-glycerate | cytosol | 5.4.2.1, 5.4.2.11, 5.4.2.12 | 931458.3.1405_34.peg or 931458.3.249_33.peg | -
Fructose-Bisphosphatase | D-Fructose 1,6-bisphosphate + H2O → D-Fructose 6-phosphate + phosphate | cytosol | 3.1.3.11 | 931458.3.342_9.peg | -
Glucose-6-Phosphate Isomerase | D-Glucose 6-phosphate ⇌ D-Fructose 6-phosphate | cytosol | 5.3.1.9 | 931458.3.1564_27.peg | -
Phosphoglucomutase | D-Glucose 1-phosphate ⇌ D-Glucose 6-phosphate | cytosol | 5.4.2.2, 5.4.2.5, 5.4.2.8 | - | -
Salicin 6 phosphate glucohydrolase | H2O + Salicin 6-phosphate → 2-(Hydroxymethyl)phenol + beta-D-glucose 6-phosphate | cytosol | 3.2.1.86 | DH48_RS08325 | -
Arbutin 6-phosphate glucohydrolase | Arbutin 6-phosphate + H2O → D-Glucose 6-phosphate + Hydroquinone | cytosol | 3.2.1.86 | DH48_RS08325 | -
Arbutin 6-phosphate glucohydrolase | Arbutin 6-phosphate + H2O → beta-D-glucose 6-phosphate + Hydroquinone | cytosol | 3.2.1.86 | DH48_RS08325 | -
alcohol dehydrogenase (ethanol) | Ethanol + NAD+ ⇌ Acetaldehyde + H+ + NADH | cytosol | 1.1.1.1, 1.1.1.71 | DH48_RS10240 or DH48_RS07765 | -
Aldehyde Dehydrogenase (Acetaldehyde, NAD) | Acetaldehyde + H2O + NAD+ → Acetate + 2 H+ + NADH | cytosol | 1.2.1.3, 1.2.1.5 | DH48_RS13615 | -
Acetyl Coenzyme A Synthetase | Acetate + ATP + CoA → Acetyl-CoA + AMP + Diphosphate | cytosol | 6.2.1.1 | DH48_RS16700 | -
pyruvate dehydrogenase (dihydrolipoamide) reversible | S-Acetyldihydrolipoamide + CoA ⇌ Acetyl-CoA + dihydrolipoamide | cytosol | 2.3.1.12 | DH48_RS12770 | -
pyruvate dehydrogenase (dihydrolipoamide dehydrogenase) | dihydrolipoamide + NAD+ → H+ + lipoamide + NADH | cytosol | 1.8.1.4 | DH48_RS15925 or DH48_RS12775 or DH48_RS10185 | -
Thiamin diphosphate carboxylase | Acetaldehyde + Thiamine diphosphate ⇌ Hydroxy ethyl Thiamin diphosphate | cytosol | - | DH48_RS07950 | -
aldehyde dehydrogenase D glyceraldehyde NAD | D-Glyceraldehyde + H2O + NAD+ → D-glycerate + 2 H+ + NADH | cytosol | - | DH48_RS13615 | -
6-phospho-beta-glucosidase | 6-Phospho-beta-D-glucosyl-(1,4)-D-glucose + H2O → D-Glucose 6-phosphate + D-glucose | cytosol | 3.2.1.86 | DH48_RS08325 | -
aldose 1-epimerase (glucose), reversible | beta D-glucose ⇌ D-glucose | cytosol | 5.1.3.3 | DH48_RS05250 | -
Hexokinase (D-Glucose:ATP) | ATP + D-glucose → ADP + D-Glucose 6-phosphate + H+ | cytosol | 2.7.1.1, 2.7.1.2 | DH48_RS16065 | -
Enolase | D-Glycerate 2-phosphate ⇌ H2O + Phosphoenolpyruvate | cytosol | 4.2.1.11 | 931458.3.1406_3.peg | -
Pyruvate Kinase | ADP + H+ + Phosphoenolpyruvate → ATP + Pyruvate | cytosol | 2.7.1.40 | 931458.3.2467_36.peg | -
L-Lactate Dehydrogenase | L-lactate + NAD+ ⇌ H+ + NADH + Pyruvate | cytosol | 1.1.1.27 | DH48_RS08200 or DH48_RS06520 | -
fructose-1-phosphate kinase | ATP + D-Fructose 1-phosphate → ADP + D-Fructose 1,6-bisphosphate + H+ | cytosol | 2.7.1.56 | DH48_RS04550 and DH48_RS10700 | -
ATPD-glucose 6-phosphotransferase | ATP + beta D-glucose → ADP + beta-D-glucose 6-phosphate + H+ | cytosol | 2.7.1.1 | DH48_RS16065 | -
Phosphofructokinase | ATP + D-Tagatose 6-phosphate → ADP + H+ + D-Tagatose 1,6-biphosphate | cytosol | 2.7.1.11 | (DH48_RS10700 and DH48_RS04550) or DH48_RS16530 | -

Genes: DH48_RS08325, DH48_RS16700, DH48_RS15370, DH48_RS10240, DH48_RS07765, DH48_RS13615, 931458.3.1406_3.peg, 931458.3.2686_5.peg, 931458.3.434_4.peg, 931458.3.342_9.peg, DH48_RS04550, DH48_RS10700, DH48_RS12130, DH48_RS05250, 931458.3.1865_12.peg, 931458.3.2457_15.peg, DH48_RS16065, DH48_RS08200, DH48_RS06520, DH48_RS12770, DH48_RS15925, DH48_RS12775, DH48_RS10185, 931458.3.2468_22.peg, DH48_RS16530, 931458.3.1564_27.peg, 931458.3.1403_30.peg, 931458.3.1405_34.peg, 931458.3.249_33.peg, 931458.3.2467_36.peg, DH48_RS07950, 931458.3.1404_45.peg